Model Exported from COBRA Toolbox (emilpaulitz/PCM): Pentose phosphate pathway
Organism: Arabidopsis thaliana
10 reactions and 9 genes.

1. 6-Phosphogluconolactonase (6PGL_h), EC 3.1.1.31
   H2O, water + Glucono-delta-lactone-6-phosphate -> H+, proton + 6-Phospho-D-gluconate  (chloroplast)
   Genes: EZV62_024425

2. ATP:D-fructose-6-phosphate 1-phosphotransferase (R00756), EC 2.7.1.11
   Adenosine 5-triphosphate + H+, proton + D-Fructose 6-phosphate -> Adenosine 5-diphosphate + Fructose 1,6-bisphosphate  (chloroplast)
   Genes: EZV62_005450 or EZV62_012862 or EZV62_014684 or lcl_VAHF01000002.1_prot_TXG70515.1_2372

3. D-Ribose 1,5-phosphomutase (R01057), EC 5.4.2.2
   alpha-D-Ribose 1-phosphate <-> 2 H+, proton + D-Ribose 5-phosphate  (chloroplast)
   Genes: PGM

4. 6PG dehydrogenase (6PGDHNAD_h), EC 1.1.1.44
   NAD+ + 6-Phospho-D-gluconate <-> NADH + CO2, carbon dioxide + Ribulose 5-phosphate  (chloroplast)
   Genes: lcl_VAHF01000011.1_prot_TXG50614.1_456

5. 6PG dehydrogenase (6PGDHNADP_h), EC 1.1.1.44
   NADP+ + 6-Phospho-D-gluconate <-> NADPH + CO2, carbon dioxide + Ribulose 5-phosphate  (chloroplast)
   Genes: lcl_VAHF01000011.1_prot_TXG50614.1_456

6. D-glyceraldehyde 3-phosphate:NADP+ oxidoreductase (R01058), EC 1.2.1.9, 1.2.1.90
   H2O, water + NADP+ + Glyceraldehyde 3-phosphate -> NADPH + 2 H+, proton + 3-Phosphoglycerate  (chloroplast)
   Note: Imported from aragem model, gpr from Uniprot

7. beta-D-glucose:NAD+ 1-oxoreductase (R01520), EC 1.1.1.47
   NAD+ + beta-D-Glucose -> NADH + H+, proton + D-Glucono-1,5-lactone  (chloroplast)
   Genes: GRMZM2G177077_T01.CDS
   Note: Evidence and GPR from Uniprot or BRENDA

8. D-glucono-1,5-lactone lactonohydrolase (R01519), EC 3.1.1.17
   H2O, water + D-Glucono-1,5-lactone -> D-Gluconic acid  (chloroplast)
   Note: Evidence and GPR from Uniprot or BRENDA

9. ATP:D-gluconate 6-phosphotransferase (R01737), EC 2.7.1.12
   Adenosine 5-triphosphate + D-Gluconic acid -> Adenosine 5-diphosphate + 2 H+, proton + 6-Phospho-D-gluconate  (chloroplast)
   Genes: Potri.019G048200
   Note: Evidence and GPR from Uniprot or BRENDA

10. beta-D-glucose:NADP+ 1-oxoreductase (R01521), EC 1.1.1.47
   NADP+ + beta-D-Glucose -> NADPH + H+, proton + D-Glucono-1,5-lactone  (chloroplast)
   Genes: GRMZM2G177077_T01.CDS
   Note: Evidence and GPR from Uniprot or BRENDA

Genes: EZV62_005450, EZV62_012862, EZV62_014684, lcl_VAHF01000002.1_prot_TXG70515.1_2372, lcl_VAHF01000011.1_prot_TXG50614.1_456, EZV62_024425, PGM, GRMZM2G177077_T01.CDS, Potri.019G048200